Fatty acid biosynthesis in Streptococcus agalactiae CJB111
Subsystem of 342617.7 (emmamglass/PATHGENN), a genome-scale metabolic model of Streptococcus agalactiae CJB111. It holds 39 reactions and 19 genes.
The model file names no subsystems; reactions are grouped by the subsystem or pathway that their identifiers have in BiGG, VMH, KEGG or MetaCyc, so a group may be only a fragment of its pathway.
Identifiers like sag:SAG0348 are KEGG genes, often of other species, which seem to stand in for this genome's matching genes.

reaction | equation | compartment | EC | gene rule | PMID
rxn31257_c: (3R)-3-Hydroxypalmitoyl-[acyl-carrier-protein]:NADP+ oxidoreductase | R-3-hydroxypalmitoyl-acyl-carrierprotein- + NADP + 2 H+ ⇌ 3-oxohexadecanoyl-acp + NADPH | cytosol | 1.1.1.100, 2.3.1.85, 2.3.1.86 | sag:SAG0348 or tte:TTE1472 or mro:MROS_1987 or sagm:BSA_16140 | -
rxn31276_c: 3-oxoacyl-[acyl-carrier-protein] synthase | Myristoyl-ACP + Malonyl-acyl-carrierprotein- ⇌ CO2 + 3-oxohexadecanoyl-acp + ACP | cytosol | 2.3.1.179, 2.3.1.180, 2.3.1.41 | sagm:BSA_4280 or bmq:BMQ_pBM50048 or aok:A3BBH6_12050 | -
rxn30156_c: FabD | Malonyl-CoA + ACP + H+ ⇌ Malonyl-acyl-carrierprotein- + CoA | cytosol | 2.3.1.39, 2.3.1.85, 2.3.1.86 | fno:Fnod_0611 or san:gbs0334 | -
rxn38482_c: 3-oxo-hexanoyl-[acyl-carrier protein] synthase | Butyryl-ACP + Malonyl-acyl-carrierprotein- ⇌ CO2 + 3-Oxohexanoyl-[acp] + ACP | cytosol | 2.3.1.179, 2.3.1.180, 2.3.1.41 | sagm:BSA_4280 or bmq:BMQ_pBM50048 or aok:A3BBH6_12050 | -
rxn38484_c: 3-Hydroxyhexanoyl-[Acyl-Carrier Protein] Reductase | D-3-Hydroxyhexanoyl-[acp] + NADP ⇌ 3-Oxohexanoyl-[acp] + NADPH | cytosol | 1.1.1.100, 2.3.1.85, 2.3.1.86 | sag:SAG0348 or tte:TTE1472 or mro:MROS_1987 or sagm:BSA_16140 | -
rxn38486_c: 3-oxo-decanoyl-[acyl-carrier protein] synthase | Octanoyl-ACP + Malonyl-acyl-carrierprotein- ⇌ CO2 + 3-oxodecanoyl-acp + ACP | cytosol | 2.3.1.179, 2.3.1.180, 2.3.1.41 | sagm:BSA_4280 or bmq:BMQ_pBM50048 or aok:A3BBH6_12050 | -
rxn31255_c: (3R)-3-Hydroxydecanoyl-[acyl-carrier-protein]:NADP+ oxidoreductase | (R)-3-Hydroxydecanoyl-[acyl-carrier protein] + NADP ⇌ 3-oxodecanoyl-acp + NADPH + H+ | cytosol | 1.1.1.100, 2.3.1.85, 2.3.1.86 | sag:SAG0348 or tte:TTE1472 or mro:MROS_1987 or sagm:BSA_16140 | -
rxn38490_c: Beta-Ketoacyl-Acp Synthetase | Dodecanoyl-ACP + Malonyl-acyl-carrierprotein- ⇌ CO2 + 3-oxotetradecanoyl-acp + ACP | cytosol | 2.3.1.179, 2.3.1.180, 2.3.1.41 | sagm:BSA_4280 or bmq:BMQ_pBM50048 or aok:A3BBH6_12050 | -
rxn38492_c: 3-Oxo-Meristoyl-[Acyl-Carrier Protein] Reductase | HMA + NADP ⇌ 3-oxotetradecanoyl-acp + NADPH | cytosol | 1.1.1.100, 2.3.1.85, 2.3.1.86 | sag:SAG0348 or tte:TTE1472 or mro:MROS_1987 or sagm:BSA_16140 | -
rxn38485_c: 3-oxo-octanoyl-[acyl-carrier protein] synthase | Hexanoyl-ACP + H+ + Malonyl-acyl-carrierprotein- ⇌ CO2 + 3-oxooctanoyl-acp + ACP | cytosol | 2.3.1.179, 2.3.1.180, 2.3.1.41 | sagm:BSA_4280 or bmq:BMQ_pBM50048 or aok:A3BBH6_12050 | -
rxn31256_c: (3R)-3-Hydroxyoctanoyl-[acyl-carrier-protein]:NADP+ oxidoreductase | (R)-3-Hydroxyoctanoyl-[acyl-carrier protein] + NADP ⇌ 3-oxooctanoyl-acp + NADPH + H+ | cytosol | 1.1.1.100, 2.3.1.85, 2.3.1.86 | sag:SAG0348 or tte:TTE1472 or mro:MROS_1987 or sagm:BSA_16140 | -
rxn37965_c: Acetoacetyl-[Acyl-Carrier Protein] Synthase | Acetyl-ACP + Malonyl-acyl-carrierprotein- ⇌ CO2 + Acetoacetyl-ACP + ACP | cytosol | 2.3.1.179, 2.3.1.180, 2.3.1.41 | sagm:BSA_4280 or bmq:BMQ_pBM50048 or aok:A3BBH6_12050 | -
rxn31254_c: (3R)-3-Hydroxybutanoyl-[acyl-carrier protein]:NADP+ oxidoreductase | (R)-3-Hydroxybutanoyl-[acyl-carrier protein] + NADP ⇌ Acetoacetyl-ACP + NADPH | cytosol | 1.1.1.100, 2.3.1.85, 2.3.1.86 | sag:SAG0348 or tte:TTE1472 or mro:MROS_1987 or sagm:BSA_16140 | -
rxn38487_c: 3-oxo-dodecanoyl-[acyl-carrier protein] synthase | Decanoyl-ACP + Malonyl-acyl-carrierprotein- ⇌ CO2 + 3-oxododecanoyl-acp + ACP | cytosol | 2.3.1.179, 2.3.1.180, 2.3.1.41 | sagm:BSA_4280 or bmq:BMQ_pBM50048 or aok:A3BBH6_12050 | -
rxn38489_c: 3-Oxo-Dodecanoyl-[Acyl-Carrier Protein] Reductase | D-3-Hydroxydodecanoyl-[acp] + NADP ⇌ 3-oxododecanoyl-acp + NADPH | cytosol | 1.1.1.100, 2.3.1.85, 2.3.1.86 | sag:SAG0348 or tte:TTE1472 or mro:MROS_1987 or sagm:BSA_16140 | -
rxn30096_c: 3-Oxoacyl-[Acyl-Carrier-Protein] Synthase Homolog | hexadecanoyl-acp + H+ + Malonyl-acyl-carrierprotein- ⇌ CO2 + ACP + 3-Oxostearoyl-[acp] | cytosol | 2.3.1.-, 2.3.1.179, 2.3.1.41 | sagm:BSA_4280 or bmq:BMQ_pBM50048 or aok:A3BBH6_12050 | -
rxn34727_c: Fatty-Acyl-Acp Hydrolase (N-C8:0) | H2O + Octanoyl-ACP ⇌ octanoate + H+ + ACP | cytosol | 3.1.2.-, 3.1.2.14 | sag:SAG0891 | -
rxn34719_c: Fatty-Acyl-Acp Hydrolase (N-C10:0) | H2O + Decanoyl-ACP ⇌ Decanoate + H+ + ACP | cytosol | 3.1.2.-, 3.1.2.14 | sag:SAG0891 | -
rxn37968_c: 3.1.2.21-RXN | H2O + Dodecanoyl-ACP ⇌ ddca + H+ + ACP | cytosol | 3.1.2.14, 3.1.2.21 | sag:SAG0891 | -
rxn30175_c: 3-oxoacyl-[acyl-carrier-protein] reductase | 3-Oxostearoyl-[acp] + NADPH + H+ ⇌ 3-Hydroxystearoyl-[acp] + NADP | cytosol | 1.1.1.100 | sag:SAG0348 or tte:TTE1472 or mro:MROS_1987 or sagm:BSA_16140 | -
rxn30140_c: 3-Hydroxyacyl-Thioester Dehydratase | 3-Hydroxystearoyl-[acp] ⇌ (2E)-Octadecenoyl-[acp] + H2O | cytosol | 4.2.1.- | sag:SAG0351 or sag:SAG0666 | -
rxn25720_c: Trans-Octadec-2-Enoyl-[Acyl-Carrier-Protein] Reductase | Stearoyl-[acyl-carrier protein] + NAD ⇌ NADH + H+ + (2E)-Octadecenoyl-[acp] | cytosol | 1.3.1.-, 1.3.1.9 | sag:SAG0346 | -
rxn37337_c: Acyl-Coenzyme A Ligase | Palmitate + ATP + CoA → Palmitoyl-CoA + PPi + AMP + H+ | cytosol | 6.2.1.3 | sagm:BSA_5570 | -
rxn38011_c: ACCOACr | ATP + Acetyl-CoA + H2CO3 → ADP + Phosphate + H+ + Malonyl-CoA | cytosol | 6.4.1.2 | sag:SAG0352 or sag:SAG0354 or sag:SAG0350 or sag:SAG0353 | -
rxn31323_c: Fatty-Acid Synthase | (R)-3-Hydroxyoctanoyl-[acyl-carrier protein] ⇌ (2E)-Octenoyl-[acp] + H2O | cytosol | 2.3.1.85, 2.3.1.86, 4.2.1.58 | sag:SAG0351 or sag:SAG0666 | -
rxn25746_c: Trans Oct-2-Enoyl-[Acp] Reductase | NAD + Octanoyl-ACP ⇌ NADH + H+ + (2E)-Octenoyl-[acp] | cytosol | 1.3.1.9, 2.3.1.86 | sag:SAG0346 | -
rxn31322_c: Fatty-Acid Synthase | D-3-Hydroxyhexanoyl-[acp] ⇌ (2E)-Hexenoyl-[acp] + H2O | cytosol | 2.3.1.85, 2.3.1.86, 4.2.1.58 | sag:SAG0351 or sag:SAG0666 | -
rxn25745_c: Trans Hex-2-Enoyl-[Acp]-Reductase | NAD + Hexanoyl-ACP ⇌ NADH + H+ + (2E)-Hexenoyl-[acp] | cytosol | 1.3.1.9, 2.3.1.86 | sag:SAG0346 | -
rxn31324_c: Fatty-Acid Synthase | (R)-3-Hydroxydecanoyl-[acyl-carrier protein] ⇌ H2O + H+ + (2E)-Decenoyl-[acp] | cytosol | 2.3.1.85, 2.3.1.86, 4.2.1.58 | sag:SAG0351 or sag:SAG0666 | -
rxn07455_c: decenoyl-[acyl-carrier-protein] delta2-trans-delta3-cis-isomerase | (2E)-Decenoyl-[acp] ⇌ cis-3-Decenoyl-[acyl-carrier protein] | cytosol | 5.3.3.14 | sag:SAG0342 | -
rxn31272_c: 2enoyl-acp reductase (c10:0) | NAD + Decanoyl-ACP ⇌ NADH + 2 H+ + (2E)-Decenoyl-[acp] | cytosol | 1.3.1.9, 2.3.1.86 | sag:SAG0346 | -
rxn31321_c: Crotonoyl-[Acyl-Carrier-Protein] Hydratase | (R)-3-Hydroxybutanoyl-[acyl-carrier protein] ⇌ But-2-enoyl-[acyl-carrier protein] + H2O | cytosol | 4.2.1.58 | sag:SAG0351 or sag:SAG0666 | -
rxn31253_c: 2enoyl-acp reductase (c4:0) | NAD + Butyryl-ACP ⇌ NADH + 2 H+ + But-2-enoyl-[acyl-carrier protein] | cytosol | 1.3.1.9, 2.3.1.86 | sag:SAG0346 | -
rxn31325_c: Fatty-Acid Synthase | D-3-Hydroxydodecanoyl-[acp] ⇌ (2E)-Dodecenoyl-[acp] + H2O | cytosol | 2.3.1.85, 2.3.1.86, 4.2.1.58 | sag:SAG0351 or sag:SAG0666 | -
rxn25749_c: Trans Dodec-2-Enoyl-[Acp] Reductase | NAD + Dodecanoyl-ACP ⇌ NADH + 2 H+ + (2E)-Dodecenoyl-[acp] | cytosol | 1.3.1.9, 2.3.1.86 | sag:SAG0346 | -
rxn31326_c: Fatty-Acid Synthase | HMA ⇌ (2E)-Tetradecenoyl-[acp] + H2O | cytosol | 2.3.1.85, 2.3.1.86, 4.2.1.59 | sag:SAG0351 or sag:SAG0666 | -
rxn31275_c: C-acyltransferase(decarboxylating, oxoacyl- and enoyl-reducing) | NAD + Myristoyl-ACP ⇌ NADH + 2 H+ + (2E)-Tetradecenoyl-[acp] | cytosol | 1.3.1.9, 2.3.1.86 | sag:SAG0346 | -
rxn31327_c: Fatty-Acid Synthase | 2 H+ + R-3-hydroxypalmitoyl-acyl-carrierprotein- ⇌ (2E)-Hexadecenoyl-[acp] + H2O | cytosol | 2.3.1.85, 2.3.1.86, 4.2.1.61 | sag:SAG0351 or sag:SAG0666 | -
rxn31277_c: 2enoyl-acp reductase (c16:0) | NAD + hexadecanoyl-acp ⇌ NADH + H+ + (2E)-Hexadecenoyl-[acp] | cytosol | 1.3.1.9, 2.3.1.86 | sag:SAG0346 | -

Genes: sag:SAG0342, sag:SAG0348, tte:TTE1472, mro:MROS_1987, sagm:BSA_16140, sagm:BSA_5570, fno:Fnod_0611, san:gbs0334, sagm:BSA_4280, bmq:BMQ_pBM50048, aok:A3BBH6_12050, sag:SAG0352, sag:SAG0354, sag:SAG0350, sag:SAG0353, sag:SAG0351, sag:SAG0666, sag:SAG0891, sag:SAG0346